Tryptophan metabolism in an organism or community that the file does not name
Subsystem of salu_target_model_sco (kaist-sbml/gem), a genome-scale metabolic model of an organism or community that the file does not name. It holds 7 reactions and 19 genes.

1. 2-Amino-3-carboxymuconate semialdehyde carboxy-lyase (R04323)
   aminocarboxymuconate semialdehyde + H+ <=> 2-aminomuconic 6-semialdehyde + CO2  (cytoplasm)
   Genes: DC74_1809 or DC74_3594 or DC74_2329 or DC74_6830 or DC74_4456 or DC74_323 or DC74_2330 or DC74_4367 or DC74_2135 or DC74_69 or DC74_67 or DC74_3716

2. Aryl-formylamine amidohydrolase (R04911)
   5-hydroxy-N-formylkynurenine + H2O <=> Formate + 5-hydroxy-L-kynurenine + H+  (cytoplasm)
   Genes: DC74_1114 or DC74_3749 or DC74_7630

3. N-Formylanthranilate amidohydrolase (R00988)
   H2O + N-Formylanthranilate <=> H+ + Formate + Anthranilate  (cytoplasm)
   Genes: DC74_1114 or DC74_3749 or DC74_7630

4. N-Formyl-L-kynurenine amidohydrolase (R01959)
   L-Kynurenine + Formate + H+ <=> H2O + L-Formylkynurenine  (cytoplasm)
   Genes: DC74_1114 or DC74_3749 or DC74_7630

5. L-tryptophan:oxygen 2,3-oxidoreductase (decyclizing) (R00678)
   L-Tryptophan + O2 <=> L-Formylkynurenine  (cytoplasm)
   Genes: DC74_160

6. L-tryptophan:oxygen 2-oxidoreductase (decarboxylating) (R00679)
   L-Tryptophan + O2 <=> indole-3-acetamide + CO2 + H2O  (cytoplasm)
   Genes: DC74_1908

7. Indole-3-acetamide hydro-lyase (R04020)
   indole-3-acetamide <=> H2O + indole-3-acetonitrile  (cytoplasm)
   Genes: DC74_1032 or DC74_1033

Genes: DC74_1809, DC74_3594, DC74_2329, DC74_6830, DC74_4456, DC74_323, DC74_2330, DC74_4367, DC74_2135, DC74_69, DC74_67, DC74_3716, DC74_1114, DC74_3749, DC74_7630, DC74_1908, DC74_160, DC74_1032, DC74_1033